Cardiolipin Biosynthesis CL(14:1(11Z)/16:1(9Z)/16:1(9Z)/18:1(9Z)) (SMP0009314, PW010172)

Organism: Saccharomyces cerevisiae
Category: Metabolite Pathway / Metabolic

Steps:
1. Hydrogen Ion + Glycerone phosphate + NADPH => NADP + Glycerol 3-phosphate
2. (2E)-Hexadecenoyl-CoA + Glycerol 3-phosphate => Coenzyme A + 1-palmitoylglycerol 3-phosphate; catalysed by Glycerol-3-phosphate O-acyltransferase (GPT2, SCT1)
3. Palmityl-CoA + 1-palmitoylglycerol 3-phosphate => Coenzyme A + PA(14:1(11Z)/16:1(9Z)); catalysed by oleoyl-CoA: lysophosphatidate acyltransferase (LOA1, ALE1, TGL4, SLC1, TGL5)
4. Transport: PA(14:1(11Z)/16:1(9Z)) [Mitochondrial Outer Membrane] => PA(14:1(11Z)/16:1(9Z)) [Inner Membrane]; transporter: Ups1/Mdm35p heterodimer (UPS1, MDM35)
5. Transport: PA(14:1(11Z)/16:1(9Z)) [Endoplasmic Reticulum] => PA(14:1(11Z)/16:1(9Z)) [Mitochondrial Outer Membrane]; transporter: ERMES COMPLEX (MMM1, MDM12, MDM10, MDM34)
6. Cytidine triphosphate + Hydrogen Ion + PA(14:1(11Z)/16:1(9Z)) => CDP-DG(14:1(11Z)/16:1(9Z)) + Pyrophosphate; catalysed by Phosphatidate cytidylyltransferase (CDS1, TAM41); EC 2.7.7.41
7. CDP-DG(14:1(11Z)/16:1(9Z)) + Glycerol 3-phosphate => Cytidine monophosphate + Hydrogen Ion + PGP(14:1(11Z)/16:1(9Z)); catalysed by CDP-diacylglycerol--glycerol-3-phosphate 3-phosphatidyltransferase (PGS1); EC 2.7.8.5
8. Water + PGP(14:1(11Z)/16:1(9Z)) => PG(14:1(11Z)/16:1(9Z)) + Phosphate; catalysed by Phosphatidylglycerophosphatase GEP4, mitochondrial (GEP4); EC 3.1.3.27
9. PG(14:1(11Z)/16:1(9Z)) + CDP-DG(16:1(9Z)/18:1(9Z)) => Cytidine monophosphate + Hydrogen Ion + CL(14:1(11Z)/16:1(9Z)/16:1(9Z)/18:1(9Z)); catalysed by Cardiolipin synthase (CMP-forming) (CRD1); EC 2.7.8.41
10. CL(14:1(11Z)/16:1(9Z)/16:1(9Z)/18:1(9Z)) => CL(14:1(11Z)/16:1(9Z)/16:1(9Z)/18:1(9Z)) (the change is not specified)
11. CL(14:1(11Z)/16:1(9Z)/16:1(9Z)/18:1(9Z)) => 1-MLCL(0:0/16:0/16:0/16:0); catalysed by lipase Cldp1 (CENPK1137D_3078)
12. 1-MLCL(0:0/16:0/16:0/16:0) => 2-MLCL(16:0/16:0/16:0/0:0)
13. 2-MLCL(16:0/16:0/16:0/0:0) => 2-MLCL(16:0/16:0/16:0/0:0) (the change is not specified)
14. 2-MLCL(16:0/16:0/16:0/0:0) => CL(14:1(11Z)/16:1(9Z)/16:1(9Z)/18:1(9Z)); catalysed by transacylase Taz1p (CENPK1137D_1833)

Proteins:
Glycerol-3-phosphate O-acyltransferase 2 (GPT2, P36148); Glycerol-3-phosphate O-acyltransferase 1 (SCT1, P32784); acyl-CoA:lyso-phospholipid acyltransferase (ALE1, Q08548); Probable 1-acyl-sn-glycerol-3-phosphate acyltransferase (SLC1, P33333); Lipase 4 (TGL4, P36165); Lysophosphatidic acid:oleoyl-CoA acyltransferase 1 (LOA1, Q06508); Lipase 5 (TGL5, Q12043); CDP-diacylglycerol--glycerol-3-phosphate 3-phosphatidyltransferase (PGS1, P25578); Phosphatidate cytidylyltransferase, mitochondrial (TAM41, P53230); Phosphatidylglycerophosphatase GEP4, mitochondrial (GEP4, P38812); Protein UPS1, mitochondrial (UPS1, Q05776); Mitochondrial distribution and morphology protein 34 (MDM34, P53083); Phosphatidate cytidylyltransferase (CDS1, P38221); Mitochondrial distribution and morphology protein 35 (MDM35, O60200); Maintenance of mitochondrial morphology protein 1 (MMM1, P41800); Mitochondrial distribution and morphology protein 10 (MDM10, P18409); Mitochondrial distribution and morphology protein 12 (MDM12, Q92328); Cardiolipin synthase (CMP-forming) (CRD1, Q07560); lipase Cldp1 (CENPK1137D_3078, N1P9W4); transacylase Taz1p (CENPK1137D_1833, N1NWI7)

Metabolites:
(2E)-Hexadecenoyl-CoA; 1-MLCL(0:0/16:0/16:0/16:0); 1-palmitoylglycerol 3-phosphate; 2-MLCL(16:0/16:0/16:0/0:0); CDP-DG(14:1(11Z)/16:1(9Z)); CDP-DG(16:1(9Z)/18:1(9Z)); CL(14:1(11Z)/16:1(9Z)/16:1(9Z)/18:1(9Z)); Coenzyme A; Cytidine monophosphate; Cytidine triphosphate; Glycerol 3-phosphate; Glycerone phosphate; Hydrogen Ion; NADP; NADPH; PA(14:1(11Z)/16:1(9Z)); PG(14:1(11Z)/16:1(9Z)); PGP(14:1(11Z)/16:1(9Z)); Palmityl-CoA; Phosphate; Pyrophosphate; Water

Summary:
The biosynthesis of cardiolipin (CL) begins in the endoplasmic reticulum. Glycerone phosphate interacts with an NADPH resulting in the release of NADP and glycerol 3-phosphate. Glycerol 3-phosphate reacts with glycerol-3-phosphate O-acyltransferase resulting in the release of 1-acyl-sn-glycerol 3-phosphate (lysophosphatidic acid or LysoPA). The resulting compound reacts with an acyl-CoA via lysophosphatidate acyltransferase, resulting in the release of a phosphatidic acid (PA or 1,2-diacyl-sn-glycerol 3-phosphate). Phosphatidic acid is transported to the mitochondrial outer membrane. Once in, it gets transported into the mitochondrial inner membrane. The phosphatidic acid reacts with cytidine triphosphate through a phosphatidate cytidyltransferase resulting in the release of a CDP-diacylglycerol (CDP-DG). The resulting compound reacts with a glycerol 3-phosphate through a CDP-diacylglycerol-glycerol-3-phosphate 3-phosphatidyltransferase resulting in the release of cytidine monophosphate and phosphatidylglycerophosphate (PGP). PGP reacts with phosphatidylglycerophosphatase GEP4 resulting in the release of phosphatidylglycerol (PG). PG reacts with a CDP-DG through a cardiolipin synthase resulting in the release of CL and cytidine monophosphate. Cardiolipin remodelling begins with the removal of an acyl chain to form 1-monolysocardiolipin (1-MLCL) via the lipase Cld1p. This is followed by the enzyme Taz1p transferring an acyl chain from a phospholipid (e.g. phosphatidylcholine) to reform cardiolipin.

References:
PMID 8196651, PMID 7961476, PMID 15210723, PMID 7476212, PMID 8789261, PMID 9169874, PMID 11544256, PMID 8196765, PMID 24374639, PMID 7608137, PMID 1332308, PMID 8972579, PMID 8203164